cholesterol degradation to androstenedione I (cholesterol oxidase) in an organism or community that the file does not name
Subsystem of Mada106 (Talon-Jost/SynCom), a genome-scale metabolic model of an organism or community that the file does not name. It holds 60 reactions and 5 genes.

1. Succinyl-CoA:acetyl-CoA C-acyltransferase (rxn00598_c0), EC 2.3.1.9, 2.3.1.16
   CoA + 3-Oxoadipyl-CoA => Acetyl-CoA + Succinyl-CoA  (cytosol)
   Genes: gnl_DSMZ_unitig_0_quiver_consensus_1456255_1457514 or gnl_DSMZ_unitig_0_quiver_consensus_2229361_2230407
   KEGG R00829; MetaNetX MNXR94967

2. acetyl-CoA:propanoyl-CoA 2-C-acetyltransferase (rxn00676_c0), EC 2.3.1.9, 2.3.1.16
   Acetyl-CoA + Propionyl-CoA <=> CoA + 2-Methylacetoacetyl-CoA  (cytosol)
   Genes: gnl_DSMZ_unitig_0_quiver_consensus_1456255_1457514 or gnl_DSMZ_unitig_0_quiver_consensus_2229361_2230407
   KEGG R00927; MetaNetX MNXR95195

3. butanoyl-CoA:acetyl-CoA C-butanoyltransferase (rxn00874_c0), EC 2.3.1.9, 2.3.1.16
   Acetyl-CoA + Butyryl-CoA <=> CoA + 3-Oxohexanoyl-CoA  (cytosol)
   Genes: gnl_DSMZ_unitig_0_quiver_consensus_1456255_1457514 or gnl_DSMZ_unitig_0_quiver_consensus_2229361_2230407
   KEGG R01177; MetaNetX MNXR95196

4. (S)-Hydroxyhexanoyl-CoA:NAD+ oxidoreductase (rxn03249_c0), EC 1.1.1.35
   NAD + (S)-Hydroxyhexanoyl-CoA <=> H+ + NADH + 3-Oxohexanoyl-CoA  (cytosol)
   Genes: gnl_DSMZ_unitig_0_quiver_consensus_41105_43258
   KEGG R04748; MetaNetX MNXR100543

5. Octanoyl-CoA:acetyl-CoA C-acyltransferase (rxn02680_c0), EC 2.3.1.9, 2.3.1.16
   Acetyl-CoA + Octanoyl-CoA <=> CoA + 3-Oxodecanoyl-CoA  (cytosol)
   Genes: gnl_DSMZ_unitig_0_quiver_consensus_1456255_1457514 or gnl_DSMZ_unitig_0_quiver_consensus_2229361_2230407
   KEGG R03778; MetaNetX MNXR95198

6. (S)-Hydroxydecanoyl-CoA:NAD+ oxidoreductase (rxn03244_c0), EC 1.1.1.35
   NAD + (S)-Hydroxydecanoyl-CoA <=> H+ + NADH + 3-Oxodecanoyl-CoA  (cytosol)
   Genes: gnl_DSMZ_unitig_0_quiver_consensus_41105_43258
   KEGG R04743; MetaNetX MNXR100545

7. myristoyl-CoA:acetylCoA C-myristoyltransferase (rxn02804_c0), EC 2.3.1.9, 2.3.1.16
   Acetyl-CoA + Myristoyl-CoA <=> CoA + 3-Oxopalmitoyl-CoA  (cytosol)
   Genes: gnl_DSMZ_unitig_0_quiver_consensus_1456255_1457514 or gnl_DSMZ_unitig_0_quiver_consensus_2229361_2230407
   KEGG R03991; MetaNetX MNXR95203

8. (S)-3-Hydroxyhexadecanoyl-CoA:NAD+ oxidoreductase (rxn03239_c0), EC 1.1.1.35
   NAD + (S)-3-Hydroxyhexadecanoyl-CoA <=> H+ + NADH + 3-Oxopalmitoyl-CoA  (cytosol)
   Genes: gnl_DSMZ_unitig_0_quiver_consensus_41105_43258
   KEGG R04737; MetaNetX MNXR100548

9. Decanoyl-CoA:acetyl-CoA C-acyltransferase (rxn03243_c0), EC 2.3.1.9, 2.3.1.16
   Acetyl-CoA + Decanoyl-CoA <=> CoA + 3-Oxododecanoyl-CoA  (cytosol)
   Genes: gnl_DSMZ_unitig_0_quiver_consensus_1456255_1457514 or gnl_DSMZ_unitig_0_quiver_consensus_2229361_2230407
   KEGG R04742; MetaNetX MNXR95200

10. (S)-3-Hydroxydodecanoyl-CoA:NAD+ oxidoreductase (rxn03242_c0), EC 1.1.1.35
   NAD + (S)-3-Hydroxydodecanoyl-CoA <=> H+ + NADH + 3-Oxododecanoyl-CoA  (cytosol)
   Genes: gnl_DSMZ_unitig_0_quiver_consensus_41105_43258
   KEGG R04741; MetaNetX MNXR100546

11. Hexanoyl-CoA:acetyl-CoA C-acyltransferase (rxn03248_c0), EC 2.3.1.9, 2.3.1.16
   Acetyl-CoA + Hexanoyl-CoA <=> CoA + 3-Oxooctanoyl-CoA  (cytosol)
   Genes: gnl_DSMZ_unitig_0_quiver_consensus_1456255_1457514 or gnl_DSMZ_unitig_0_quiver_consensus_2229361_2230407
   KEGG R04747; MetaNetX MNXR109092

12. (S)-Hydroxyoctanoyl-CoA:NAD+ oxidoreductase (rxn03246_c0), EC 1.1.1.35
   NAD + (S)-Hydroxyoctanoyl-CoA <=> H+ + NADH + 3-Oxooctanoyl-CoA  (cytosol)
   Genes: gnl_DSMZ_unitig_0_quiver_consensus_41105_43258
   KEGG R04745; MetaNetX MNXR100544

13. rxn03796 (rxn03796_c0), EC 2.3.1.9, 2.3.1.16
   CoA + Benzoyl acetyl-CoA <=> H+ + Acetyl-CoA + Benzoyl-CoA  (cytosol)
   Genes: gnl_DSMZ_unitig_0_quiver_consensus_1456255_1457514 or gnl_DSMZ_unitig_0_quiver_consensus_2229361_2230407
   KEGG R05506; MetaNetX MNXR109642

14. Acyl-CoA:acetyl-CoA C-acyltransferase (rxn05831_c0), EC 2.3.1.9, 2.3.1.16
   Acetyl-CoA + Acyl-CoA <=> CoA + 3-Oxoacyl-CoA  (cytosol)
   Genes: gnl_DSMZ_unitig_0_quiver_consensus_1456255_1457514 or gnl_DSMZ_unitig_0_quiver_consensus_2229361_2230407
   KEGG R00391; MetaNetX MNXR100928

15. (3S)-3-Hydroxyacyl-CoA:NAD+ oxidoreductase (rxn06037_c0), EC 1.1.1.35
   NAD + (S)-3-Hydroxyacyl-CoA <=> H+ + NADH + 3-Oxoacyl-CoA  (cytosol)
   Genes: gnl_DSMZ_unitig_0_quiver_consensus_41105_43258
   KEGG R01778; MetaNetX MNXR100551

16. Lauroyl-CoA:acetyl-CoA C-acyltransferase (rxn06510_c0), EC 2.3.1.9, 2.3.1.16
   Acetyl-CoA + Lauroyl-CoA <=> CoA + 3-Oxotetradecanoyl-CoA  (cytosol)
   Genes: gnl_DSMZ_unitig_0_quiver_consensus_1456255_1457514 or gnl_DSMZ_unitig_0_quiver_consensus_2229361_2230407
   KEGG R03858; MetaNetX MNXR95201

17. (S)-3-Hydroxytetradecanoyl-CoA:NAD+ oxidoreductase (rxn06777_c0), EC 1.1.1.35
   H+ + NADH + 3-Oxotetradecanoyl-CoA => NAD + (S)-3-Hydroxytetradecanoyl-CoA  (cytosol)
   Genes: gnl_DSMZ_unitig_0_quiver_consensus_41105_43258
   KEGG R04739; MetaNetX MNXR100547

18. rxn07681 (rxn07681_c0), EC 2.3.1.9, 2.3.1.16
   Acetyl-CoA + OPC6-CoA <=> CoA + 3-Oxo-OPC8-CoA  (cytosol)
   Genes: gnl_DSMZ_unitig_0_quiver_consensus_1456255_1457514 or gnl_DSMZ_unitig_0_quiver_consensus_2229361_2230407
   KEGG R07891; MetaNetX MNXR111474

19. rxn07680 (rxn07680_c0), EC 1.1.1.35
   NAD + 3-Hydroxy-OPC8-CoA <=> H+ + NADH + 3-Oxo-OPC8-CoA  (cytosol)
   Genes: gnl_DSMZ_unitig_0_quiver_consensus_41105_43258
   KEGG R07890; MetaNetX MNXR111473

20. rxn07685 (rxn07685_c0), EC 2.3.1.9, 2.3.1.16
   Acetyl-CoA + OPC4-CoA <=> CoA + 3-Oxo-OPC6-CoA  (cytosol)
   Genes: gnl_DSMZ_unitig_0_quiver_consensus_1456255_1457514 or gnl_DSMZ_unitig_0_quiver_consensus_2229361_2230407
   KEGG R07895; MetaNetX MNXR111478

21. rxn07684 (rxn07684_c0), EC 1.1.1.35
   NAD + 3-Hydroxy-OPC6-CoA <=> H+ + NADH + 3-Oxo-OPC6-CoA  (cytosol)
   Genes: gnl_DSMZ_unitig_0_quiver_consensus_41105_43258
   KEGG R07894; MetaNetX MNXR111477

22. rxn07689 (rxn07689_c0), EC 2.3.1.9, 2.3.1.16
   Acetyl-CoA + (+)-7-Isojasmonic acid CoA <=> CoA + 3-Oxo-OPC4-CoA  (cytosol)
   Genes: gnl_DSMZ_unitig_0_quiver_consensus_1456255_1457514 or gnl_DSMZ_unitig_0_quiver_consensus_2229361_2230407
   KEGG R07899; MetaNetX MNXR111482

23. rxn07688 (rxn07688_c0), EC 1.1.1.35
   NAD + 3-Hydroxy-OPC4-CoA <=> H+ + NADH + 3-Oxo-OPC4-CoA  (cytosol)
   Genes: gnl_DSMZ_unitig_0_quiver_consensus_41105_43258
   KEGG R07898; MetaNetX MNXR111481

24. rxn07727 (rxn07727_c0), EC 2.3.1.9, 2.3.1.16
   Acetyl-CoA + (4Z,7Z,10Z,13Z,16Z,19Z)-Docosahexaenoyl-CoA <=> CoA + (6Z,9Z,12Z,15Z,18Z,21Z)-3-Oxotetracosahexa-6,9,12,15,18,21-enoyl-CoA  (cytosol)
   Genes: gnl_DSMZ_unitig_0_quiver_consensus_1456255_1457514 or gnl_DSMZ_unitig_0_quiver_consensus_2229361_2230407
   KEGG R07937; MetaNetX MNXR111520

25. rxn07743 (rxn07743_c0), EC 2.3.1.9, 2.3.1.16
   Acetyl-CoA + (4Z,7Z,10Z,13Z,16Z)-Docosapentaenoyl-CoA <=> CoA + (6Z,9Z,12Z,15Z,18Z)-3-Oxotetracosapenta-6,9,12,15,18-enoyl-CoA  (cytosol)
   Genes: gnl_DSMZ_unitig_0_quiver_consensus_1456255_1457514 or gnl_DSMZ_unitig_0_quiver_consensus_2229361_2230407
   KEGG R07953; MetaNetX MNXR111536

26. 7-methyl-3-oxo-6-octenoyl-CoA:acetyl-CoA C-acyltransferase (rxn07880_c0), EC 2.3.1.9, 2.3.1.16
   CoA + 7-Methyl-3-oxo-6-octenoyl-CoA <=> Acetyl-CoA + 5-Methylhex-4-enoyl-CoA  (cytosol)
   Genes: gnl_DSMZ_unitig_0_quiver_consensus_1456255_1457514 or gnl_DSMZ_unitig_0_quiver_consensus_2229361_2230407
   KEGG R08091; MetaNetX MNXR111670

27. 3-methylcrotonyl-CoA:acetyl-CoA C-acyltransferase (rxn07884_c0), EC 2.3.1.9, 2.3.1.16
   CoA + 5-Methyl-3-oxo-4-hexenoyl-CoA <=> H+ + Acetyl-CoA + Dimethylacryloyl-CoA  (cytosol)
   Genes: gnl_DSMZ_unitig_0_quiver_consensus_1456255_1457514 or gnl_DSMZ_unitig_0_quiver_consensus_2229361_2230407
   KEGG R08095; MetaNetX MNXR111674

28. Cholesterol:oxygen oxidoreductase (rxn01064_c0), EC 1.1.3.6
   O2 + Cholesterol => H2O2 + Cholestenone  (cytosol)
   Genes: gnl_DSMZ_unitig_0_quiver_consensus_124192_122753
   KEGG R01459; MetaNetX MNXR107006

29. 3beta-Hydroxyandrost-5-en-17-one:NAD+ 3-oxidoreductase/delta5-delta-4 isomerase (rxn01337_c0), EC 5.3.3.1
   NAD + DHA <=> H+ + NADH + Androstenedione  (cytosol)
   Genes: gnl_DSMZ_unitig_0_quiver_consensus_124192_122753
   KEGG R01837; MetaNetX MNXR107198

30. 3beta-Hydroxyandrost-5-en-17-one:NADP+ 3-oxidoreductase (rxn01339_c0), EC 5.3.3.1
   NADP + DHA <=> H+ + NADPH + Androstenedione  (cytosol)
   Genes: gnl_DSMZ_unitig_0_quiver_consensus_124192_122753

31. (S)-3-Hydroxybutanoyl-CoA:NAD+ oxidoreductase (rxn01451_c0), EC 1.1.1.35
   NAD + (S)-3-Hydroxybutyryl-CoA <=> H+ + NADH + Acetoacetyl-CoA  (cytosol)
   Genes: gnl_DSMZ_unitig_0_quiver_consensus_41105_43258
   KEGG R01975; MetaNetX MNXR100541

32. Pregnenolone:NAD+ 3-oxidoreductase (rxn01586_c0), EC 5.3.3.1
   NAD + Pregnenolone <=> H+ + NADH + Progesterone  (cytosol)
   Genes: gnl_DSMZ_unitig_0_quiver_consensus_124192_122753
   KEGG R02216; MetaNetX MNXR107382

33. Pregnenolone:NADP+ 3-oxidoreductase (rxn01587_c0), EC 5.3.3.1
   NADP + Pregnenolone <=> H+ + NADPH + Progesterone  (cytosol)
   Genes: gnl_DSMZ_unitig_0_quiver_consensus_124192_122753

34. Testosterone delta5-delat4-isomerase (rxn01809_c0), EC 5.3.3.1
   H+ + NADH + Testosterone <=> NAD + Androstenediol  (cytosol)
   Genes: gnl_DSMZ_unitig_0_quiver_consensus_124192_122753
   KEGG R02499; MetaNetX MNXR107545

35. Testosterone delta5-delat4-isomerase (rxn01810_c0), EC 5.3.3.1
   H+ + NADPH + Testosterone <=> NADP + Androstenediol  (cytosol)
   Genes: gnl_DSMZ_unitig_0_quiver_consensus_124192_122753

36. 3-Oxo-delta5-steroid delta5-delat4-isomerase (rxn01914_c0), EC 5.3.3.1
   3-Oxo-delta5-steroid <=> 3-Oxo-delta4-steroid  (cytosol)
   Genes: gnl_DSMZ_unitig_0_quiver_consensus_124192_122753
   KEGG R02644; MetaNetX MNXR107639

37. Cortisol delta5-delat4-isomerase (rxn02038_c0), EC 5.3.3.1
   H+ + NADH + Cortisol <=> NAD + 11beta,17alpha,21-Trihydroxypregnenolone  (cytosol)
   Genes: gnl_DSMZ_unitig_0_quiver_consensus_124192_122753
   KEGG R02840; MetaNetX MNXR107768

38. Cortisol delta5-delat4-isomerase (rxn02040_c0), EC 5.3.3.1
   H+ + NADPH + Cortisol <=> NADP + 11beta,17alpha,21-Trihydroxypregnenolone  (cytosol)
   Genes: gnl_DSMZ_unitig_0_quiver_consensus_124192_122753

39. 17alpha-Hydroxypregnenolone:NAD+ 3-oxidoreductase (rxn02385_c0), EC 5.3.3.1
   NAD + 17alpha-Hydroxypregnenolone <=> H+ + NADH + 17alpha-Hydroxyprogesterone  (cytosol)
   Genes: gnl_DSMZ_unitig_0_quiver_consensus_124192_122753
   KEGG R03327; MetaNetX MNXR108096

40. 17alpha-Hydroxypregnenolone:NADP+ 3-oxidoreductase (rxn02386_c0), EC 5.3.3.1
   NADP + 17alpha-Hydroxypregnenolone <=> H+ + NADPH + 17alpha-Hydroxyprogesterone  (cytosol)
   Genes: gnl_DSMZ_unitig_0_quiver_consensus_124192_122753

41. 21-Hydroxypregnenolone:NAD+ 3-oxidoreductase (rxn02905_c0), EC 5.3.3.1
   NAD + 21-Hydroxypregnenolone <=> H+ + NADH + DOC  (cytosol)
   Genes: gnl_DSMZ_unitig_0_quiver_consensus_124192_122753
   KEGG R04163; MetaNetX MNXR108701

42. 21-Hydroxypregnenolone:NADP+ 3-oxidoreductase (rxn02906_c0), EC 5.3.3.1
   NADP + 21-Hydroxypregnenolone <=> H+ + NADPH + DOC  (cytosol)
   Genes: gnl_DSMZ_unitig_0_quiver_consensus_124192_122753

43. 16alpha-Hydroxyandrost-4-ene-3,17-dione delta5-delat4-isomerase (rxn03198_c0), EC 5.3.3.1
   H+ + NADH + 4-Androsten-16alpha-ol-3,17-dione <=> NAD + 16alpha-Hydroxydehydroepiandrosterone  (cytosol)
   Genes: gnl_DSMZ_unitig_0_quiver_consensus_124192_122753
   KEGG R04678; MetaNetX MNXR109040

44. 16alpha-Hydroxyandrost-4-ene-3,17-dione delta5-delat4-isomerase (rxn03199_c0), EC 5.3.3.1
   H+ + NADPH + 4-Androsten-16alpha-ol-3,17-dione <=> NADP + 16alpha-Hydroxydehydroepiandrosterone  (cytosol)
   Genes: gnl_DSMZ_unitig_0_quiver_consensus_124192_122753

45. 3alpha,7alpha,24-trihydroxy-5beta-cholestanoyl-CoA:NAD+ oxidoreductase (rxn03287_c0), EC 1.1.1.35
   NAD + 3alpha,7alpha,24-Trihydroxy-5beta-cholestanoyl-CoA <=> H+ + NADH + 3alpha,7alpha-Dihydroxy-5beta-24-oxocholestanoyl-CoA  (cytosol)
   Genes: gnl_DSMZ_unitig_0_quiver_consensus_41105_43258
   KEGG R04810; MetaNetX MNXR109134

46. acetyl-CoA C-acyltransferase, putative / 3-ketoacyl-CoA thiolase, putative (rxn03288_c0), EC 2.3.1.9, 2.3.1.16
   CoA + 3alpha,7alpha-Dihydroxy-5beta-24-oxocholestanoyl-CoA => Propionyl-CoA + Chenodeoxyglycocholoyl-CoA  (cytosol)
   Genes: gnl_DSMZ_unitig_0_quiver_consensus_1456255_1457514 or gnl_DSMZ_unitig_0_quiver_consensus_2229361_2230407

47. 3alpha,7alpha,12alpha-trihydroxy-5beta-cholanoyl-CoA:propanoyl-CoA C-acyltransferase (rxn02639_c0), EC 2.3.1.176, 2.3.1.154
   Propionyl-CoA + Choloyl-CoA <=> CoA + 3alpha,7alpha,12alpha-Trihydroxy-5beta-24-oxocholestanoyl-CoA  (cytosol)
   Genes: gnl_DSMZ_unitig_0_quiver_consensus_39862_41064
   KEGG R03719; MetaNetX MNXR108369

48. 3alpha,7alpha,12alpha,24-tetrahydroxy-5beta-cholestanoyl-CoA:NAD+ oxidoreductase (rxn03289_c0), EC 1.1.1.35
   NAD + 3alpha,7alpha,12alpha,24-Tetrahydroxy-5beta-cholestanoyl-CoA <=> H+ + NADH + 3alpha,7alpha,12alpha-Trihydroxy-5beta-24-oxocholestanoyl-CoA  (cytosol)
   Genes: gnl_DSMZ_unitig_0_quiver_consensus_41105_43258
   KEGG R04812; MetaNetX MNXR109136

49. 3alpha,7alpha,12alpha,24-tetrahydroxy-5beta-cholestanoyl-CoA:NAD+ oxidoreductase (rxn15495_c0), EC 1.1.1.35
   NAD + (24R,25R)-3alpha,7alpha,12alpha,24-Tetrahydroxy-5beta-cholestan-26- oyl-CoA <=> H+ + NADH + 3alpha,7alpha,12alpha-Trihydroxy-5beta-24-oxocholestanoyl-CoA  (cytosol)
   Genes: gnl_DSMZ_unitig_0_quiver_consensus_41105_43258

50. 4,8,12-Trimethyltridecanoyl-CoA:propanoyl-CoA C2-4,8,12-trimethyltridecanoyltransferase (rxn03636_c0), EC 2.3.1.176, 2.3.1.154
   Propionyl-CoA + 4,8,12-Trimethyltridecanoyl-CoA <=> CoA + 3-Oxopristanoyl-CoA  (cytosol)
   Genes: gnl_DSMZ_unitig_0_quiver_consensus_39862_41064
   KEGG R05330; MetaNetX MNXR109488

51. Propanoyl-CoA:acetyl-CoA C-acyltransferase (rxn14138_c0), EC 2.3.1.176, 2.3.1.154
   Propionyl-CoA + Chenodeoxycholoyl-CoA <=> CoA + 3alpha,7alpha-Dihydroxy-5beta-24-oxocholestanoyl-CoA  (cytosol)
   Genes: gnl_DSMZ_unitig_0_quiver_consensus_39862_41064
   KEGG R04811; MetaNetX MNXR109135

52. 11-Deoxycortisol delta5-delat4-isomerase (rxn03317_c0), EC 5.3.3.1
   H+ + NADH + Cortodoxone <=> NAD + 17alpha,21-Dihydroxypregnenolone  (cytosol)
   Genes: gnl_DSMZ_unitig_0_quiver_consensus_124192_122753
   KEGG R04849; MetaNetX MNXR109163

53. 11-Deoxycortisol delta5-delat4-isomerase (rxn03319_c0), EC 5.3.3.1
   H+ + NADPH + Cortodoxone <=> NADP + 17alpha,21-Dihydroxypregnenolone  (cytosol)
   Genes: gnl_DSMZ_unitig_0_quiver_consensus_124192_122753

54. (3S)-3-Hydroxyacyl-CoA:NAD+ oxidoreductase (rxn03860_c0), EC 1.1.1.35
   NAD + (Hydroxymethylphenyl)succinyl-CoA <=> H+ + NADH + Benzoylsuccinyl-CoA  (cytosol)
   Genes: gnl_DSMZ_unitig_0_quiver_consensus_41105_43258
   KEGG R05575; MetaNetX MNXR109693

55. (S)-3-hydroxyacyl-CoA:NAD+ oxidoreductase (rxn04750_c0), EC 1.1.1.35
   H+ + NADH + 3-Oxoadipyl-CoA => NAD + (3S)-3-Hydroxyadipyl-CoA  (cytosol)
   Genes: gnl_DSMZ_unitig_0_quiver_consensus_41105_43258
   KEGG R06941; MetaNetX MNXR100555

56. Delta5-3-ketosteroid isomerase (rxn07271_c0), EC 5.3.3.1
   Campesterol <=> Campest-4-en-3beta-ol  (cytosol)
   Genes: gnl_DSMZ_unitig_0_quiver_consensus_124192_122753
   MetaNetX MNXR111066

57. 3-hydroxy-5-methylhex-4-enoyl-CoA:NAD+ oxidoreductase (rxn07883_c0), EC 1.1.1.35
   NAD + 3-Hydroxy-5-methylhex-4-enoyl-CoA <=> H+ + NADH + 5-Methyl-3-oxo-4-hexenoyl-CoA  (cytosol)
   Genes: gnl_DSMZ_unitig_0_quiver_consensus_41105_43258
   KEGG R08094; MetaNetX MNXR111673

58. 3-hydroxyacyl-CoA dehydrogenase (3-oxooctadecanoyl-CoA) (rxn08700_c0), EC 1.1.1.35
   NAD + (S)-3-Hydroxyoctadecanoyl-CoA => H+ + NADH + 3-Oxostearoyl-CoA  (cytosol)
   Genes: gnl_DSMZ_unitig_0_quiver_consensus_41105_43258

59. 3-ketoacyl-CoA thiolase (rxn08767_c0), EC 2.3.1.9, 2.3.1.16
   CoA + 3-Oxostearoyl-CoA => H+ + Acetyl-CoA + Palmitoyl-CoA  (cytosol)
   Genes: gnl_DSMZ_unitig_0_quiver_consensus_1456255_1457514 or gnl_DSMZ_unitig_0_quiver_consensus_2229361_2230407

60. 3-Hydroxy-2-methylpropanoate:NAD+ oxidoreductase (rxn15510_c0), EC 1.1.1.35
   NAD + (2R)-3-hydroxy-2-methylpropanoate <=> H+ + NADH + (2S)-2-methyl-3-oxopropanoate  (cytosol)
   Genes: gnl_DSMZ_unitig_0_quiver_consensus_41105_43258

Genes: gnl_DSMZ_unitig_0_quiver_consensus_1456255_1457514, gnl_DSMZ_unitig_0_quiver_consensus_2229361_2230407, gnl_DSMZ_unitig_0_quiver_consensus_124192_122753, gnl_DSMZ_unitig_0_quiver_consensus_41105_43258, gnl_DSMZ_unitig_0_quiver_consensus_39862_41064